A KEGG organism pathway
Organism: Wolbachia endosymbiont of Ceratosolen solmsi (Prokaryotes > Bacteria > Alphaproteobacteria > Wolbachia)
Derived from the reference map by orthology, which does not show that the pathway is active here.
Only part of this genome's gene assignments is listed here. (part 1 of 2)

Reaction sequence 1:
1. Acetyl-[acyl-carrier protein] + Malonyl-[acyl-carrier protein] <=> Acetoacetyl-[acp]. Acetyl-[acyl-carrier protein] + Malonyl-[acyl-carrier protein] <=> Acetoacetyl-[acp] + CO2 + Acyl-carrier protein (R04355, EC 2.3.1.179). Catalysed by 3-oxoacyl-[acyl-carrier-protein] synthase II: fabF (HUB95_00975).
2. Acetoacetyl-[acp] <=> (3R)-3-Hydroxybutanoyl-[acyl-carrier protein]. (3R)-3-Hydroxybutanoyl-[acyl-carrier protein] + NADP+ <=> Acetoacetyl-[acp] + NADPH + H+ (R04533, EC 1.1.1.100). Catalysed by 3-oxoacyl-[acyl-carrier protein] reductase: fabG (HUB95_02440).
3. (3R)-3-Hydroxybutanoyl-[acyl-carrier protein] <=> But-2-enoyl-[acyl-carrier protein]. (3R)-3-Hydroxybutanoyl-[acyl-carrier protein] <=> But-2-enoyl-[acyl-carrier protein] + H2O (R04428, EC 4.2.1.59). Catalysed by 3-hydroxyacyl-[acyl-carrier-protein] dehydratase: fabZ (HUB95_05595).
4. But-2-enoyl-[acyl-carrier protein] <=> Butyryl-[acp]. Butyryl-[acp] + NAD+ <=> But-2-enoyl-[acyl-carrier protein] + NADH + H+ (R04429, EC 1.3.1.9). Catalysed by enoyl-[acyl-carrier protein] reductase II: HUB95_00870.
5. Butyryl-[acp] + Malonyl-[acyl-carrier protein] <=> 3-Oxohexanoyl-[acp]. Butyryl-[acp] + Malonyl-[acyl-carrier protein] <=> 3-Oxohexanoyl-[acp] + CO2 + Acyl-carrier protein (R04952, EC 2.3.1.179). Catalysed by 3-oxoacyl-[acyl-carrier-protein] synthase II: fabF.
6. 3-Oxohexanoyl-[acp] <=> (3R)-3-Hydroxyhexanoyl-[acyl-carrier protein]. (3R)-3-Hydroxyhexanoyl-[acyl-carrier protein] + NADP+ <=> 3-Oxohexanoyl-[acp] + NADPH + H+ (R04953, EC 1.1.1.100). Catalysed by 3-oxoacyl-[acyl-carrier protein] reductase: fabG.
7. (3R)-3-Hydroxyhexanoyl-[acyl-carrier protein] <=> trans-Hex-2-enoyl-[acp]. (3R)-3-Hydroxyhexanoyl-[acyl-carrier protein] <=> trans-Hex-2-enoyl-[acp] + H2O (R04954, EC 4.2.1.59). Catalysed by 3-hydroxyacyl-[acyl-carrier-protein] dehydratase: fabZ.
8. trans-Hex-2-enoyl-[acp] <=> Hexanoyl-[acp]. Hexanoyl-[acp] + NAD+ <=> trans-Hex-2-enoyl-[acp] + NADH + H+ (R04955, EC 1.3.1.9). Catalysed by enoyl-[acyl-carrier protein] reductase II: HUB95_00870.
9. Hexanoyl-[acp] + Malonyl-[acyl-carrier protein] <=> 3-Oxooctanoyl-[acp]. Hexanoyl-[acp] + Malonyl-[acyl-carrier protein] <=> 3-Oxooctanoyl-[acp] + CO2 + Acyl-carrier protein (R04957, EC 2.3.1.179). Catalysed by 3-oxoacyl-[acyl-carrier-protein] synthase II: fabF.
10. 3-Oxooctanoyl-[acp] <=> (3R)-3-Hydroxyoctanoyl-[acyl-carrier protein]. (3R)-3-Hydroxyoctanoyl-[acyl-carrier protein] + NADP+ <=> 3-Oxooctanoyl-[acp] + NADPH + H+ (R04536, EC 1.1.1.100). Catalysed by 3-oxoacyl-[acyl-carrier protein] reductase: fabG.
11. (3R)-3-Hydroxyoctanoyl-[acyl-carrier protein] <=> trans-Oct-2-enoyl-[acp]. (3R)-3-Hydroxyoctanoyl-[acyl-carrier protein] <=> trans-Oct-2-enoyl-[acp] + H2O (R04537, EC 4.2.1.59). Catalysed by 3-hydroxyacyl-[acyl-carrier-protein] dehydratase: fabZ.
12. trans-Oct-2-enoyl-[acp] <=> Octanoyl-[acp]. Octanoyl-[acp] + NAD+ <=> trans-Oct-2-enoyl-[acp] + NADH + H+ (R04958, EC 1.3.1.9). Catalysed by enoyl-[acyl-carrier protein] reductase II: HUB95_00870.
13. Octanoyl-[acp] + Malonyl-[acyl-carrier protein] <=> 3-Oxodecanoyl-[acp]. Octanoyl-[acp] + Malonyl-[acyl-carrier protein] <=> 3-Oxodecanoyl-[acp] + CO2 + Acyl-carrier protein (R04960, EC 2.3.1.179). Catalysed by 3-oxoacyl-[acyl-carrier-protein] synthase II: fabF.
14. 3-Oxodecanoyl-[acp] <=> (3R)-3-Hydroxydecanoyl-[acyl-carrier protein]. (3R)-3-Hydroxydecanoyl-[acyl-carrier protein] + NADP+ <=> 3-Oxodecanoyl-[acp] + NADPH (R04534, EC 1.1.1.100). Catalysed by 3-oxoacyl-[acyl-carrier protein] reductase: fabG.
15. (3R)-3-Hydroxydecanoyl-[acyl-carrier protein] <=> trans-Dec-2-enoyl-[acp]. (3R)-3-Hydroxydecanoyl-[acyl-carrier protein] <=> trans-Dec-2-enoyl-[acp] + H2O (R04535, EC 4.2.1.59). Catalysed by 3-hydroxyacyl-[acyl-carrier-protein] dehydratase: fabZ.
16. trans-Dec-2-enoyl-[acp] <=> Decanoyl-[acp]. Decanoyl-[acp] + NAD+ <=> trans-Dec-2-enoyl-[acp] + NADH + H+ (R04961, EC 1.3.1.9). Catalysed by enoyl-[acyl-carrier protein] reductase II: HUB95_00870.
17. Decanoyl-[acp] + Malonyl-[acyl-carrier protein] <=> 3-Oxododecanoyl-[acp]. Decanoyl-[acp] + Malonyl-[acyl-carrier protein] <=> 3-Oxododecanoyl-[acp] + CO2 + Acyl-carrier protein (R04963, EC 2.3.1.179). Catalysed by 3-oxoacyl-[acyl-carrier-protein] synthase II: fabF.
18. 3-Oxododecanoyl-[acp] <=> (3R)-3-Hydroxydodecanoyl-[acyl-carrier protein]. (3R)-3-Hydroxydodecanoyl-[acyl-carrier protein] + NADP+ <=> 3-Oxododecanoyl-[acp] + NADPH + H+ (R04964, EC 1.1.1.100). Catalysed by 3-oxoacyl-[acyl-carrier protein] reductase: fabG.
19. (3R)-3-Hydroxydodecanoyl-[acyl-carrier protein] <=> trans-Dodec-2-enoyl-[acp]. (3R)-3-Hydroxydodecanoyl-[acyl-carrier protein] <=> trans-Dodec-2-enoyl-[acp] + H2O (R04965, EC 4.2.1.59). Catalysed by 3-hydroxyacyl-[acyl-carrier-protein] dehydratase: fabZ.
20. trans-Dodec-2-enoyl-[acp] <=> Dodecanoyl-[acyl-carrier protein]. Dodecanoyl-[acyl-carrier protein] + NAD+ <=> trans-Dodec-2-enoyl-[acp] + NADH + H+ (R04724, EC 1.3.1.9). Catalysed by enoyl-[acyl-carrier protein] reductase II: HUB95_00870.
21. Dodecanoyl-[acyl-carrier protein] + Malonyl-[acyl-carrier protein] <=> 3-Oxotetradecanoyl-[acp]. Dodecanoyl-[acyl-carrier protein] + Malonyl-[acyl-carrier protein] <=> 3-Oxotetradecanoyl-[acp] + CO2 + Acyl-carrier protein (R04726, EC 2.3.1.179). Catalysed by 3-oxoacyl-[acyl-carrier-protein] synthase II: fabF.
22. 3-Oxotetradecanoyl-[acp] <=> (3R)-3-Hydroxytetradecanoyl-[acyl-carrier protein]. (3R)-3-Hydroxytetradecanoyl-[acyl-carrier protein] + NADP+ <=> 3-Oxotetradecanoyl-[acp] + NADPH + H+ (R04566, EC 1.1.1.100). Catalysed by 3-oxoacyl-[acyl-carrier protein] reductase: fabG.
23. (3R)-3-Hydroxytetradecanoyl-[acyl-carrier protein] <=> trans-Tetradec-2-enoyl-[acp]. (3R)-3-Hydroxytetradecanoyl-[acyl-carrier protein] <=> trans-Tetradec-2-enoyl-[acp] + H2O (R04568, EC 4.2.1.59). Catalysed by 3-hydroxyacyl-[acyl-carrier-protein] dehydratase: fabZ.
24. trans-Tetradec-2-enoyl-[acp] <=> Tetradecanoyl-[acp]. Tetradecanoyl-[acp] + NAD+ <=> trans-Tetradec-2-enoyl-[acp] + NADH + H+ (R04966, EC 1.3.1.9). Catalysed by enoyl-[acyl-carrier protein] reductase II: HUB95_00870.
25. Tetradecanoyl-[acp] + Malonyl-[acyl-carrier protein] <=> 3-Oxohexadecanoyl-[acp]. Tetradecanoyl-[acp] + Malonyl-[acyl-carrier protein] <=> 3-Oxohexadecanoyl-[acp] + CO2 + Acyl-carrier protein (R04968, EC 2.3.1.179). Catalysed by 3-oxoacyl-[acyl-carrier-protein] synthase II: fabF.
26. 3-Oxohexadecanoyl-[acp] <=> (3R)-3-Hydroxypalmitoyl-[acyl-carrier protein]. (3R)-3-Hydroxypalmitoyl-[acyl-carrier protein] + NADP+ <=> 3-Oxohexadecanoyl-[acp] + NADPH + H+ (R04543, EC 1.1.1.100). Catalysed by 3-oxoacyl-[acyl-carrier protein] reductase: fabG.
27. (3R)-3-Hydroxypalmitoyl-[acyl-carrier protein] <=> trans-Hexadec-2-enoyl-[acp]. (3R)-3-Hydroxypalmitoyl-[acyl-carrier protein] <=> trans-Hexadec-2-enoyl-[acp] + H2O (R04544, EC 4.2.1.59). Catalysed by 3-hydroxyacyl-[acyl-carrier-protein] dehydratase: fabZ.
28. trans-Hexadec-2-enoyl-[acp] <=> Hexadecanoyl-[acp]. Hexadecanoyl-[acp] + NAD+ <=> trans-Hexadec-2-enoyl-[acp] + NADH + H+ (R04969, EC 1.3.1.9). Catalysed by enoyl-[acyl-carrier protein] reductase II: HUB95_00870.

Reaction sequence 2:
1. Oxaloacetate + Acetyl-CoA <=> Citrate. Citrate + CoA <=> Acetyl-CoA + H2O + Oxaloacetate (R00351, EC 2.3.3.1). Catalysed by citrate synthase: HUB95_05815.
2. Citrate <=> Isocitrate. Citrate <=> cis-Aconitate + H2O (R01325, EC 4.2.1.3). Catalysed by aconitate hydratase A / 2-methylisocitrate dehydratase: acnA (HUB95_05660). Then: Isocitrate <=> cis-Aconitate + H2O (R01900, EC 4.2.1.3). Catalysed by aconitate hydratase A / 2-methylisocitrate dehydratase: acnA. Alternatively: Citrate <=> Isocitrate (R01324, EC 4.2.1.3). Catalysed by aconitate hydratase A / 2-methylisocitrate dehydratase: acnA.
3. Isocitrate <=> 2-Oxoglutarate. Isocitrate + NADP+ <=> Oxalosuccinate + NADPH + H+ (R01899, EC 1.1.1.42). Catalysed by isocitrate dehydrogenase: icd (HUB95_01830). Then: Oxalosuccinate <=> 2-Oxoglutarate + CO2 (R00268, EC 1.1.1.42). Catalysed by isocitrate dehydrogenase: icd. Alternatively: Isocitrate + NADP+ <=> 2-Oxoglutarate + CO2 + NADPH + H+ (R00267, EC 1.1.1.42). Catalysed by isocitrate dehydrogenase: icd.

Reaction sequence 3:
1. IMP <=> Xanthosine 5'-phosphate. IMP + NAD+ + H2O <=> Xanthosine 5'-phosphate + NADH + H+ (R01130, EC 1.1.1.205). Catalysed by IMP dehydrogenase: guaB (HUB95_05750).
2. Xanthosine 5'-phosphate <=> GMP. ATP + Xanthosine 5'-phosphate + Ammonia <=> AMP + Diphosphate + GMP (R01230, EC 6.3.5.2). Catalysed by GMP synthase (glutamine-hydrolysing): guaA (HUB95_02500). Alternatively: ATP + Xanthosine 5'-phosphate + L-Glutamine + H2O <=> AMP + Diphosphate + GMP + L-Glutamate (R01231, EC 6.3.5.2). Catalysed by GMP synthase (glutamine-hydrolysing): guaA.
3. GMP <=> GDP. ATP + GMP <=> ADP + GDP (R00332, EC 2.7.4.8). Catalysed by guanylate kinase: gmk (HUB95_03335).
4. GDP <=> GTP. ATP + GDP <=> ADP + GTP (R00330, EC 2.7.4.6). Catalysed by nucleoside-diphosphate kinase: ndk (HUB95_00925).

Reaction sequence 4 (genes listed for only part of it):
1. 2-Oxoglutarate + Enzyme N6-(lipoyl)lysine => [Dihydrolipoyllysine-residue succinyltransferase] S-succinyldihydrolipoyllysine. Reaction R00621 then R03316 or R01700.
2. [Dihydrolipoyllysine-residue succinyltransferase] S-succinyldihydrolipoyllysine => Succinyl-CoA + Enzyme N6-(dihydrolipoyl)lysine. Succinyl-CoA + Enzyme N6-(dihydrolipoyl)lysine <=> CoA + [Dihydrolipoyllysine-residue succinyltransferase] S-succinyldihydrolipoyllysine (R02570, EC 2.3.1.61). Catalysed by 2-oxoglutarate dehydrogenase E2 component (dihydrolipoamide succinyltransferase): odhB (HUB95_03095).
3. Enzyme N6-(dihydrolipoyl)lysine <=> Enzyme N6-(lipoyl)lysine. Enzyme N6-(dihydrolipoyl)lysine + NAD+ <=> Enzyme N6-(lipoyl)lysine + NADH + H+ (R07618, EC 1.8.1.4). Catalysed by dihydrolipoyl dehydrogenase: lpdA (HUB95_01955), lpdA (HUB95_04325).
4. Succinyl-CoA <=> Succinate. ATP + Succinate + CoA <=> ADP + Orthophosphate + Succinyl-CoA (R00405, EC 6.2.1.5). Catalysed by succinyl-CoA synthetase alpha subunit: sucD (HUB95_01045); succinyl-CoA synthetase beta subunit: sucC (HUB95_01050).
5. Succinate <=> Fumarate. Quinone + Succinate <=> Hydroquinone + Fumarate (R02164, EC 1.3.5.1). Catalysed by succinate dehydrogenase flavoprotein subunit: HUB95_03325; succinate dehydrogenase iron-sulfur subunit: HUB95_02075; succinate dehydrogenase cytochrome b subunit: sdhC (HUB95_05475); succinate dehydrogenase membrane anchor subunit: sdhD (HUB95_05470).
6. Fumarate <=> (S)-Malate. (S)-Malate <=> Fumarate + H2O (R01082, EC 4.2.1.2). Catalysed by fumarate hydratase, class II: fumC (HUB95_03610).
7. (S)-Malate <=> Oxaloacetate. (S)-Malate + NAD+ <=> Oxaloacetate + NADH + H+ (R00342, EC 1.1.1.37). Catalysed by malate dehydrogenase: mdh (HUB95_00050).

Reaction sequence 5:
1. Octanoyl-[acp] <=> [Lipoyl-carrier protein E2]-N6-octanoyl-L-lysine. Octanoyl-[acp] + Lipoyl-carrier protein E2 <=> [Lipoyl-carrier protein E2]-N6-octanoyl-L-lysine + Acyl-carrier protein (R12427, EC 2.3.1.181). Catalysed by lipoyl(octanoyl) transferase: lipB (HUB95_00525).
2. [Lipoyl-carrier protein E2]-N6-octanoyl-L-lysine <=> Enzyme N6-(dihydrolipoyl)lysine. [Lipoyl-carrier protein E2]-N6-octanoyl-L-lysine + [Fe-S] cluster scaffold protein carrying a [4Fe-4S]2+ cluster + 2 S-Adenosyl-L-methionine + 2 Reduced [2Fe-2S] ferredoxin + 8 H+ <=> Enzyme N6-(dihydrolipoyl)lysine + [Fe-S] cluster scaffold protein + 2 Hydrogen sulfide + 4 Fe2+ + 2 L-Methionine + 2 5'-Deoxyadenosine + 2 Oxidized [2Fe-2S] ferredoxin (R12423, EC 2.8.1.8). Catalysed by lipoyl synthase: lipA (HUB95_03875).
3. From the substrate of step 1: Octanoyl-[acp] <=> [Glycine cleavage system H]-N6-octanoyl-L-lysine. Octanoyl-[acp] + Glycine cleavage system H <=> [Glycine cleavage system H]-N6-octanoyl-L-lysine + Acyl-carrier protein (R12428, EC 2.3.1.181). Catalysed by lipoyl(octanoyl) transferase: lipB.
4. [Glycine cleavage system H]-N6-octanoyl-L-lysine <=> Dihydrolipoylprotein. [Glycine cleavage system H]-N6-octanoyl-L-lysine + [Fe-S] cluster scaffold protein carrying a [4Fe-4S]2+ cluster + 2 S-Adenosyl-L-methionine + 2 Reduced [2Fe-2S] ferredoxin + 8 H+ <=> Dihydrolipoylprotein + [Fe-S] cluster scaffold protein + 2 Hydrogen sulfide + 4 Fe2+ + 2 L-Methionine + 2 5'-Deoxyadenosine + 2 Oxidized [2Fe-2S] ferredoxin (R12424, EC 2.8.1.8). Catalysed by lipoyl synthase: lipA.

Reaction sequence 6 (genes listed for only part of it):
1. IMP <=> N6-(1,2-Dicarboxyethyl)-AMP. GTP + IMP + L-Aspartate <=> GDP + Orthophosphate + N6-(1,2-Dicarboxyethyl)-AMP (R01135, EC 6.3.4.4). Catalysed by adenylosuccinate synthase: HUB95_04180.
2. N6-(1,2-Dicarboxyethyl)-AMP <=> AMP. Reaction R01083.
3. AMP <=> ADP. ATP + AMP <=> 2 ADP (R00127, EC 2.7.4.3). Catalysed by adenylate kinase: HUB95_02380.
4. ADP <=> ATP. ATP + NDP <=> ADP + Nucleoside triphosphate (R00331, EC 2.7.4.6). Catalysed by nucleoside-diphosphate kinase: ndk.

Reaction sequence 7 (genes listed for only part of it):
1. UDP <=> dUDP. Reaction R02018.
2. dUDP <=> dUTP. ATP + dUDP <=> ADP + dUTP (R02331, EC 2.7.4.6). Catalysed by nucleoside-diphosphate kinase: ndk.
3. dUTP <=> dUMP. dUTP + H2O <=> dUMP + Diphosphate (R02100, EC 3.6.1.23). Catalysed by dUTP diphosphatase: dut (HUB95_02600).
4. dUMP <=> dTMP. Reaction R02101 or R06613.
5. dTMP <=> dTDP. Reaction R02094.
6. dTDP <=> dTTP. ATP + dTDP <=> ADP + dTTP (R02093, EC 2.7.4.6). Catalysed by nucleoside-diphosphate kinase: ndk.

Reaction sequence 8:
1. L-Glutamate <=> gamma-L-Glutamyl-L-cysteine. ATP + L-Glutamate + L-Cysteine <=> ADP + Orthophosphate + gamma-L-Glutamyl-L-cysteine (R00894, EC 6.3.2.2). Catalysed by glutamate---cysteine ligase: gshA (HUB95_00945).
2. gamma-L-Glutamyl-L-cysteine <=> Glutathione. ATP + gamma-L-Glutamyl-L-cysteine + Glycine <=> ADP + Orthophosphate + Glutathione (R00497, EC 6.3.2.3). Catalysed by glutathione synthase: gshB (HUB95_04310).

Reaction sequence 9:
1. L-Proline <=> (S)-1-Pyrroline-5-carboxylate. L-Proline + Quinone <=> (S)-1-Pyrroline-5-carboxylate + Hydroquinone (R01253, EC 1.5.5.2). Catalysed by RHH-type transcriptional regulator, proline utilization regulon repressor / proline dehydrogenase / delta 1-pyrroline-5-carboxylate dehydrogenase: putA (HUB95_05655).
2. (S)-1-Pyrroline-5-carboxylate <=> L-Glutamate 5-semialdehyde. L-Glutamate 5-semialdehyde <=> (S)-1-Pyrroline-5-carboxylate + H2O (R03314). Non-enzymatic.
3. L-Glutamate 5-semialdehyde <=> L-Glutamate. L-Glutamate 5-semialdehyde + NADP+ + H2O <=> L-Glutamate + NADPH + H+ (R13148, EC 1.2.1.88). Catalysed by RHH-type transcriptional regulator, proline utilization regulon repressor / proline dehydrogenase / delta 1-pyrroline-5-carboxylate dehydrogenase: putA.

Reaction sequence 10 (genes listed for only part of it):
1. D-Glyceraldehyde 3-phosphate + Pyruvate <=> 1-Deoxy-D-xylulose 5-phosphate. Reaction R05636.
2. 1-Deoxy-D-xylulose 5-phosphate <=> 2-C-Methyl-D-erythritol 4-phosphate. Reaction R05688.
3. 2-C-Methyl-D-erythritol 4-phosphate <=> 4-(Cytidine 5'-diphospho)-2-C-methyl-D-erythritol. 2-C-Methyl-D-erythritol 4-phosphate + CTP <=> 4-(Cytidine 5'-diphospho)-2-C-methyl-D-erythritol + Diphosphate (R05633, EC 2.7.7.60). Catalysed by 2-C-methyl-D-erythritol 4-phosphate cytidylyltransferase / 2-C-methyl-D-erythritol 2,4-cyclodiphosphate synthase: ispD (HUB95_05845).
4. 4-(Cytidine 5'-diphospho)-2-C-methyl-D-erythritol <=> 2-Phospho-4-(cytidine 5'-diphospho)-2-C-methyl-D-erythritol. 4-(Cytidine 5'-diphospho)-2-C-methyl-D-erythritol + ATP <=> 2-Phospho-4-(cytidine 5'-diphospho)-2-C-methyl-D-erythritol + ADP (R05634, EC 2.7.1.148). Catalysed by 4-diphosphocytidyl-2-C-methyl-D-erythritol kinase: HUB95_04050.
5. 2-Phospho-4-(cytidine 5'-diphospho)-2-C-methyl-D-erythritol <=> 2-C-Methyl-D-erythritol 2,4-cyclodiphosphate. 2-Phospho-4-(cytidine 5'-diphospho)-2-C-methyl-D-erythritol <=> 2-C-Methyl-D-erythritol 2,4-cyclodiphosphate + CMP (R05637, EC 4.6.1.12). Catalysed by 2-C-methyl-D-erythritol 4-phosphate cytidylyltransferase / 2-C-methyl-D-erythritol 2,4-cyclodiphosphate synthase: ispD.
6. 2-C-Methyl-D-erythritol 2,4-cyclodiphosphate <=> 1-Hydroxy-2-methyl-2-butenyl 4-diphosphate. 2-C-Methyl-D-erythritol 2,4-cyclodiphosphate + 2 Reduced ferredoxin <=> 1-Hydroxy-2-methyl-2-butenyl 4-diphosphate + H2O + 2 Oxidized ferredoxin (R08689, EC 1.17.7.1). Catalysed by (E)-4-hydroxy-3-methylbut-2-enyl-diphosphate synthase: ispG (HUB95_04765). Alternatively: 1-Hydroxy-2-methyl-2-butenyl 4-diphosphate + H2O + Oxidized flavodoxin <=> 2-C-Methyl-D-erythritol 2,4-cyclodiphosphate + Reduced flavodoxin (R10859, EC 1.17.7.3). Catalysed by (E)-4-hydroxy-3-methylbut-2-enyl-diphosphate synthase: ispG.
7. 1-Hydroxy-2-methyl-2-butenyl 4-diphosphate <=> Isopentenyl diphosphate. 1-Hydroxy-2-methyl-2-butenyl 4-diphosphate + 2 Reduced ferredoxin + 2 H+ <=> Isopentenyl diphosphate + 2 Oxidized ferredoxin + H2O (R05884, EC 1.17.7.4). Catalysed by 4-hydroxy-3-methylbut-2-en-1-yl diphosphate reductase: ispH (HUB95_05260).
8. Isopentenyl diphosphate <=> Dimethylallyl diphosphate. Reaction R01123.

Reaction sequence 11 (genes listed for only part of it):
1. Malonyl-[acyl-carrier protein] <=> Malonyl-[acp] methyl ester. Reaction R09543.
2. Malonyl-[acp] methyl ester <=> 3-Ketoglutaryl-[acp] methyl ester. Malonyl-[acp] methyl ester + Malonyl-[acyl-carrier protein] <=> 3-Ketoglutaryl-[acp] methyl ester + CO2 + Acyl-carrier protein (R10115, EC 2.3.1.179). Catalysed by 3-oxoacyl-[acyl-carrier-protein] synthase II: fabF.
3. 3-Ketoglutaryl-[acp] methyl ester <=> 3-Hydroxyglutaryl-[acp] methyl ester. 3-Ketoglutaryl-[acp] methyl ester + NADPH + H+ <=> 3-Hydroxyglutaryl-[acp] methyl ester + NADP+ (R10116, EC 1.1.1.100). Catalysed by 3-oxoacyl-[acyl-carrier protein] reductase: fabG.
4. 3-Hydroxyglutaryl-[acp] methyl ester <=> Enoylglutaryl-[acp] methyl ester. 3-Hydroxyglutaryl-[acp] methyl ester <=> Enoylglutaryl-[acp] methyl ester + H2O (R10117, EC 4.2.1.59). Catalysed by 3-hydroxyacyl-[acyl-carrier-protein] dehydratase: fabZ.
5. Enoylglutaryl-[acp] methyl ester <=> Glutaryl-[acp] methyl ester. Reaction R10118.
6. Glutaryl-[acp] methyl ester <=> 3-Ketopimeloyl-[acp] methyl ester. Glutaryl-[acp] methyl ester + Malonyl-[acyl-carrier protein] <=> 3-Ketopimeloyl-[acp] methyl ester + CO2 + Acyl-carrier protein (R10119, EC 2.3.1.179). Catalysed by 3-oxoacyl-[acyl-carrier-protein] synthase II: fabF.
7. 3-Ketopimeloyl-[acp] methyl ester <=> 3-Hydroxypimeloyl-[acp] methyl ester. 3-Ketopimeloyl-[acp] methyl ester + NADPH + H+ <=> 3-Hydroxypimeloyl-[acp] methyl ester + NADP+ (R10120, EC 1.1.1.100). Catalysed by 3-oxoacyl-[acyl-carrier protein] reductase: fabG.
8. 3-Hydroxypimeloyl-[acp] methyl ester <=> Enoylpimeloyl-[acp] methyl ester. 3-Hydroxypimeloyl-[acp] methyl ester <=> Enoylpimeloyl-[acp] methyl ester + H2O (R10121, EC 4.2.1.59). Catalysed by 3-hydroxyacyl-[acyl-carrier-protein] dehydratase: fabZ.
9. Enoylpimeloyl-[acp] methyl ester <=> Pimeloyl-[acyl-carrier protein] methyl ester. Reaction R10122.
10. Pimeloyl-[acyl-carrier protein] methyl ester <=> Pimeloyl-[acyl-carrier protein]. Reaction R09725.

Reaction sequence 12 (genes listed for only part of it):
1. D-Fructose 6-phosphate <=> D-Glucosamine 6-phosphate. L-Glutamine + D-Fructose 6-phosphate <=> L-Glutamate + D-Glucosamine 6-phosphate (R00768, EC 2.6.1.16). Catalysed by glutamine---fructose-6-phosphate transaminase (isomerizing): glmS (HUB95_03120).
2. D-Glucosamine 6-phosphate <=> alpha-D-Glucosamine 1-phosphate. Reaction R02060.
3. alpha-D-Glucosamine 1-phosphate <=> N-Acetyl-alpha-D-glucosamine 1-phosphate. Acetyl-CoA + alpha-D-Glucosamine 1-phosphate <=> CoA + N-Acetyl-alpha-D-glucosamine 1-phosphate (R05332, EC 2.3.1.157). Catalysed by bifunctional UDP-N-acetylglucosamine pyrophosphorylase / glucosamine-1-phosphate N-acetyltransferase: glmU (HUB95_04695).
4. N-Acetyl-alpha-D-glucosamine 1-phosphate <=> UDP-N-acetyl-alpha-D-glucosamine. UTP + N-Acetyl-alpha-D-glucosamine 1-phosphate <=> Diphosphate + UDP-N-acetyl-alpha-D-glucosamine (R00416, EC 2.7.7.23). Catalysed by bifunctional UDP-N-acetylglucosamine pyrophosphorylase / glucosamine-1-phosphate N-acetyltransferase: glmU.
5. UDP-N-acetyl-alpha-D-glucosamine <=> UDP-N-acetyl-3-(1-carboxyvinyl)-D-glucosamine. Phosphoenolpyruvate + UDP-N-acetyl-alpha-D-glucosamine <=> UDP-N-acetyl-3-(1-carboxyvinyl)-D-glucosamine + Orthophosphate (R00660, EC 2.5.1.7). Catalysed by UDP-N-acetylglucosamine 1-carboxyvinyltransferase: murA (HUB95_00985).
6. UDP-N-acetyl-3-(1-carboxyvinyl)-D-glucosamine <=> UDP-N-acetylmuramate. UDP-N-acetylmuramate + NAD+ <=> UDP-N-acetyl-3-(1-carboxyvinyl)-D-glucosamine + NADH + H+ (R03191, EC 1.3.1.98). Catalysed by UDP-N-acetylmuramate dehydrogenase: murB (HUB95_03105). Alternatively: UDP-N-acetylmuramate + NADP+ <=> UDP-N-acetyl-3-(1-carboxyvinyl)-D-glucosamine + NADPH + H+ (R03192, EC 1.3.1.98). Catalysed by UDP-N-acetylmuramate dehydrogenase: murB.

Reaction sequence 13 (genes listed for only part of it):
1. UMP <=> UDP. Reaction R00158.
2. UDP <=> UTP. ATP + UDP <=> ADP + UTP (R00156, EC 2.7.4.6). Catalysed by nucleoside-diphosphate kinase: ndk.
3. UTP <=> CTP. ATP + UTP + Ammonia <=> ADP + Orthophosphate + CTP (R00571, EC 6.3.4.2). Catalysed by CTP synthase: HUB95_03475. Alternatively: ATP + UTP + L-Glutamine + H2O <=> ADP + Orthophosphate + CTP + L-Glutamate (R00573, EC 6.3.4.2). Catalysed by CTP synthase: HUB95_03475.
4. CTP <=> CDP. ATP + CDP <=> ADP + CTP (R00570, EC 2.7.4.6). Catalysed by nucleoside-diphosphate kinase: ndk.

Reaction sequence 14 (genes listed for only part of it):
1. ADP <=> dADP. Reaction R02017.
2. dADP <=> dATP. ATP + dADP <=> ADP + dATP (R01137, EC 2.7.4.6). Catalysed by nucleoside-diphosphate kinase: ndk.
3. New starting compound: GDP <=> dGDP. Reaction R02019.
4. dGDP <=> dGTP. ATP + dGDP <=> ADP + dGTP (R01857, EC 2.7.4.6). Catalysed by nucleoside-diphosphate kinase: ndk.
5. New starting compound: CDP <=> dCDP. Reaction R02024.
6. dCDP <=> dCTP. ATP + dCDP <=> ADP + dCTP (R02326, EC 2.7.4.6). Catalysed by nucleoside-diphosphate kinase: ndk.
7. New starting compound: UDP <=> dUDP. Reaction R02018.
8. dUDP <=> dUTP. Reaction R02331 (ndk), as in step 2 of reaction sequence 7.

Reaction sequence 15 (genes listed for only part of it):
1. D-Fructose 6-phosphate + D-Glyceraldehyde 3-phosphate <=> D-Erythrose 4-phosphate + D-Xylulose 5-phosphate (R01067, EC 2.2.1.1). Catalysed by transketolase: tkt (HUB95_03905).
2. D-Erythrose 4-phosphate + D-Fructose 6-phosphate <=> Sedoheptulose 7-phosphate + D-Glyceraldehyde 3-phosphate. Sedoheptulose 7-phosphate + D-Glyceraldehyde 3-phosphate <=> D-Erythrose 4-phosphate + D-Fructose 6-phosphate (R08575, EC 2.2.1.2). Catalysed by transaldolase: fsa (HUB95_03070).
3. Sedoheptulose 7-phosphate + D-Glyceraldehyde 3-phosphate <=> D-Ribose 5-phosphate + D-Xylulose 5-phosphate (R01641, EC 2.2.1.1). Catalysed by transketolase: tkt.
4. D-Xylulose 5-phosphate <=> D-Ribulose 5-phosphate. D-Ribulose 5-phosphate <=> D-Xylulose 5-phosphate (R01529, EC 5.1.3.1). Catalysed by ribulose-phosphate 3-epimerase: HUB95_02150.
5. D-Ribulose 5-phosphate <=> D-Ribose 5-phosphate. Reaction R01056.

Reaction sequence 16 (genes listed for only part of it):
1. Glycine <=> 5-Aminolevulinate. Succinyl-CoA + Glycine <=> 5-Aminolevulinate + CoA + CO2 (R00830, EC 2.3.1.37). Catalysed by 5-aminolevulinate synthase: hemA (HUB95_05240).
2. 5-Aminolevulinate <=> Porphobilinogen. 2 5-Aminolevulinate <=> Porphobilinogen + 2 H2O (R00036, EC 4.2.1.24). Catalysed by porphobilinogen synthase: hemB (HUB95_04550).
3. Porphobilinogen <=> Hydroxymethylbilane. 4 Porphobilinogen + H2O <=> Hydroxymethylbilane + 4 Ammonia (R00084, EC 2.5.1.61). Catalysed by hydroxymethylbilane synthase: hemC (HUB95_03100).
4. Hydroxymethylbilane <=> Uroporphyrinogen III. Reaction R03165.
5. Uroporphyrinogen III <=> Coproporphyrinogen III. Reaction R03197.
6. Coproporphyrinogen III <=> Protoporphyrinogen IX. Coproporphyrinogen III + Oxygen <=> Protoporphyrinogen IX + 2 CO2 + 2 H2O (R03220, EC 1.3.3.3). Catalysed by coproporphyrinogen III oxidase: hemF (HUB95_01080).
7. Protoporphyrinogen IX <=> Protoporphyrin. Reaction R03222.
8. Protoporphyrin <=> Heme. Reaction R00310.

Further reactions:
- Malonyl-CoA + Acyl-carrier protein <=> Malonyl-[acyl-carrier protein]. Malonyl-CoA + Acyl-carrier protein <=> CoA + Malonyl-[acyl-carrier protein] (R01626, EC 2.3.1.39). Catalysed by [acyl-carrier-protein] S-malonyltransferase: fabD (HUB95_01270).
- 3-Phospho-D-glyceroyl phosphate <=> D-Glyceraldehyde 3-phosphate. D-Glyceraldehyde 3-phosphate + Orthophosphate + NAD+ <=> 3-Phospho-D-glyceroyl phosphate + NADH + H+ (R01061, EC 1.2.1.12). Catalysed by glyceraldehyde 3-phosphate dehydrogenase (phosphorylating): HUB95_03400.
- D-Fructose 1,6-bisphosphate <=> D-Fructose 6-phosphate. D-Fructose 1,6-bisphosphate + H2O <=> D-Fructose 6-phosphate + Orthophosphate (R00762, EC 3.1.3.11). Catalysed by fructose-1,6-bisphosphatase II: glpX (HUB95_02240).
- 6-(Hydroxymethyl)-7,8-dihydropterin <=> 6-Hydroxymethyl-7,8-dihydropterin diphosphate. ATP + 6-(Hydroxymethyl)-7,8-dihydropterin <=> AMP + 6-Hydroxymethyl-7,8-dihydropterin diphosphate (R03503, EC 2.7.6.3). Catalysed by 2-amino-4-hydroxy-6-hydroxymethyldihydropteridine diphosphokinase / dihydropteroate synthase: folP (HUB95_01460).
- 6-(Hydroxymethyl)-7,8-dihydropterin <=> Dihydropteroate. 6-(Hydroxymethyl)-7,8-dihydropterin + 4-Aminobenzoate <=> Dihydropteroate + H2O (R03066, EC 2.5.1.15). Catalysed by 2-amino-4-hydroxy-6-hydroxymethyldihydropteridine diphosphokinase / dihydropteroate synthase: folP.
- 6-Hydroxymethyl-7,8-dihydropterin diphosphate <=> Dihydropteroate. 6-Hydroxymethyl-7,8-dihydropterin diphosphate + 4-Aminobenzoate <=> Diphosphate + Dihydropteroate (R03067, EC 2.5.1.15). Catalysed by 2-amino-4-hydroxy-6-hydroxymethyldihydropteridine diphosphokinase / dihydropteroate synthase: folP.
- Dihydropteroate <=> Dihydrofolate. ATP + Dihydropteroate + L-Glutamate <=> ADP + Orthophosphate + Dihydrofolate (R02237, EC 6.3.2.12, 6.3.2.17). Catalysed by dihydrofolate synthase / folylpolyglutamate synthase: HUB95_00700.
- 5-Phosphoribosylamine <=> 5'-Phosphoribosylglycinamide. ATP + 5-Phosphoribosylamine + Glycine <=> ADP + Orthophosphate + 5'-Phosphoribosylglycinamide (R04144, EC 6.3.4.13). Catalysed by phosphoribosylamine---glycine ligase: purD (HUB95_04895).

The pathway described above: Metabolic pathways - Wolbachia endosymbiont of Ceratosolen solmsi
KEGG pathway weno01100
Class: Pathway map
